# Degradation of aromatic compounds - Altererythrobacter sp. N1
KEGG pathway altn01220
Organism: Altererythrobacter sp. N1 (Prokaryotes > Bacteria > Alphaproteobacteria > Altererythrobacter)
Derived from the reference map by orthology, which does not show that the pathway is active here.
Only part of this genome's gene assignments is listed here.
Class: Pathway map

Microorganisms are known to be capable of degrading diverse chemical substances including man-made chemicals in the environment that are mostly aromatic compounds. This diagram illustrates combination patterns of reaction modules for biodegradation of aromatic compounds, consisting of three main types of ring dihydroxylation modules, followed by meta- or ortho-cleavage modules, together with an optional preprocessing module for converting methyl group to carboxyl group on the aromatic ring.

Reactions
  4-Hydroxy-2-oxopentanoate => Pyruvate + Acetaldehyde. Acetaldehyde + Pyruvate <=> 4-Hydroxy-2-oxopentanoate (R00750, EC 4.1.3.39). Catalysed by 4-hydroxy-2-oxovalerate/4-hydroxy-2-oxohexanoate aldolase: dmpG (LBX01_06750).
  Acetaldehyde => Acetyl-CoA. Acetaldehyde + CoA + NAD+ <=> Acetyl-CoA + NADH + H+ (R00228, EC 1.2.1.10). Catalysed by acetaldehyde/propanal dehydrogenase: LBX01_06755.
  4-Hydroxy-2-oxohexanoic acid => Pyruvate + Propanal. Propanal + Pyruvate <=> 4-Hydroxy-2-oxohexanoic acid (R05298, EC 4.1.3.43). Catalysed by 4-hydroxy-2-oxovalerate/4-hydroxy-2-oxohexanoate aldolase: dmpG.
  Propanal => Propanoyl-CoA. Propanal + NAD+ + CoA <=> Propanoyl-CoA + NADH + H+ (R09097, EC 1.2.1.87). Catalysed by acetaldehyde/propanal dehydrogenase: LBX01_06755.
  1-Hydroxymethylnaphthalene => 1-Naphthaldehyde. 1-Hydroxymethylnaphthalene + NAD+ <=> 1-Naphthaldehyde + NADH + H+ (R06917, EC 1.1.1.1). Catalysed by alcohol dehydrogenase, propanol-preferring: adhP (LBX01_07030).
  (2-Naphthyl)methanol => 2-Naphthaldehyde. (2-Naphthyl)methanol + NAD+ <=> 2-Naphthaldehyde + NADH + H+ (R06927, EC 1.1.1.1). Catalysed by alcohol dehydrogenase, propanol-preferring: adhP.
